2,4,6-trichlorophenol degradation in Isoalcanivorax pacificus
Subsystem of Alcanivorax-pacificus (paromita98/RECONSTRUCTION-OF-GENOME-SCALE-METABOLIC-MODEL), a genome-scale metabolic model of Isoalcanivorax pacificus. It holds 3 reactions.

1. 3-oxoadipate:NAD+ oxidoreductase (rxn02141_c0), EC 1.3.1.32
   H+ + NADH + Maleylacetate -> NAD + 3-Oxoadipate  (cytosol)

2. 3-oxoadipate:NADP+ oxidoreductase (rxn02142_c0), EC 1.3.1.32
   H+ + NADPH + Maleylacetate -> NADP + 3-Oxoadipate  (cytosol)

3. maleylacetate reductase (rxn16086_c0), EC 1.3.1.32
   H+ + NADH + 5-Methylmaleylacetate -> NAD + 2-Methyl-3-oxoadipate  (cytosol)